L-ascorbate biosynthesis IV (animals, D-glucuronate pathway) in Ectocarpus
Subsystem of phaeogem Ectocarpus sp6 SP, a genome-scale metabolic model of Ectocarpus. It holds 3 reactions and 7 genes.

reaction | equation | compartment | EC | gene rule | PMID
RXN-14693 | D-glucopyranuronate ⇌ aldehydo-D-glucuronate | cytosol | - | - | -
L-Gulonate:NADP+ 6-oxidoreductase | aldehydo-D-glucuronate + NADPH + H+ → L-gulonate + NADP+ | cytosol | - | Ecto_sp6_S_contig5_13235_1 | -
L-Gulono-1,4-lactone lactonohydrolase | H2O + L-gulono-1,4-lactone ⇌ H+ + L-gulonate | cytosol | - | (Ecto_sp6_S_contig63_15210_1) or (Ecto_sp6_S_contig213_6692_1 and Ecto_sp6_S_contig37_10792_1) or (Ecto_sp6_S_contig17_4833_1) or (Ecto_sp6_S_contig3_8954_1) or (Ecto_sp6_S_contig86_17732_1) | -

Genes: Ecto_sp6_S_contig5_13235_1, Ecto_sp6_S_contig63_15210_1, Ecto_sp6_S_contig213_6692_1, Ecto_sp6_S_contig37_10792_1, Ecto_sp6_S_contig17_4833_1, Ecto_sp6_S_contig3_8954_1, Ecto_sp6_S_contig86_17732_1